A KEGG organism pathway
Organism: Klebsiella sp. MPUS7 (Prokaryotes > Bacteria > Enterobacteria > Klebsiella)
Projected from a reference pathway through KEGG orthologs, so not all of it need apply to this organism.
Only part of this genome's gene assignments is listed here.

## Reaction sequence 1 (genes listed for only part of it)
Step 1: alpha-D-Glucose => alpha-D-Glucose 6-phosphate. Reaction R01786 or R02189 or R09085.
Step 2: alpha-D-Glucose 6-phosphate <=> D-Fructose 6-phosphate. Reaction R13199.
Step 3: D-Fructose 6-phosphate => D-Fructose 1,6-bisphosphate. ATP + D-Fructose 6-phosphate <=> ADP + D-Fructose 1,6-bisphosphate (R00756, EC 2.7.1.11). Catalysed by 6-phosphofructokinase 1: pfkA (GUC22_26475), GUC22_26715; 6-phosphofructokinase 2: pfkB (GUC22_10700).
Step 4: D-Fructose 1,6-bisphosphate <=> Glycerone phosphate + D-Glyceraldehyde 3-phosphate (R01068, EC 4.1.2.13). Catalysed by fructose-bisphosphate aldolase, class I: fbaB (GUC22_08235).
Step 5: Glycerone phosphate <=> D-Glyceraldehyde 3-phosphate. D-Glyceraldehyde 3-phosphate <=> Glycerone phosphate (R01015, EC 5.3.1.1). Catalysed by triosephosphate isomerase (TIM): tpiA (GUC22_00525).
Step 6: D-Glyceraldehyde 3-phosphate <=> 3-Phospho-D-glyceroyl phosphate. D-Glyceraldehyde 3-phosphate + Orthophosphate + NAD+ <=> 3-Phospho-D-glyceroyl phosphate + NADH + H+ (R01061, EC 1.2.1.12). Catalysed by glyceraldehyde 3-phosphate dehydrogenase (phosphorylating): gap (GUC22_14130), gap (GUC22_14350), gapA (GUC22_15540).
Step 7: 3-Phospho-D-glyceroyl phosphate <=> 3-Phospho-D-glycerate. Reaction R01512.
Step 8: 3-Phospho-D-glycerate <=> 2-Phospho-D-glycerate. 2-Phospho-D-glycerate <=> 3-Phospho-D-glycerate (R01518, EC 5.4.2.11, 5.4.2.12). Catalysed by 2,3-bisphosphoglycerate-dependent phosphoglycerate mutase: gpmA (GUC22_18670); 2,3-bisphosphoglycerate-independent phosphoglycerate mutase: gpmM (GUC22_00755); 2,3-bisphosphoglycerate-dependent phosphoglycerate mutase: gpmB (GUC22_23120).
Step 9: 2-Phospho-D-glycerate <=> Phosphoenolpyruvate. Reaction R00658.
Step 10: Phosphoenolpyruvate => Pyruvate. ATP + Pyruvate <=> ADP + Phosphoenolpyruvate (R00200, EC 2.7.1.40). Catalysed by pyruvate kinase: pyk (GUC22_09785), pykF (GUC22_10905).

## Reaction sequence 2
Step 1: 2-Oxoglutarate + Enzyme N6-(lipoyl)lysine => [Dihydrolipoyllysine-residue succinyltransferase] S-succinyldihydrolipoyllysine. 2-Oxoglutarate + Thiamin diphosphate <=> 3-Carboxy-1-hydroxypropyl-ThPP + CO2 (R00621, EC 1.2.4.2). Catalysed by 2-oxoglutarate dehydrogenase E1 component: sucA (GUC22_18865). Then: 3-Carboxy-1-hydroxypropyl-ThPP + Enzyme N6-(lipoyl)lysine <=> [Dihydrolipoyllysine-residue succinyltransferase] S-succinyldihydrolipoyllysine + Thiamin diphosphate (R03316, EC 1.2.4.2). Catalysed by 2-oxoglutarate dehydrogenase E1 component: sucA. Alternatively: 2-Oxoglutarate + Enzyme N6-(lipoyl)lysine <=> [Dihydrolipoyllysine-residue succinyltransferase] S-succinyldihydrolipoyllysine + CO2 (R01700, EC 1.2.4.2). Catalysed by 2-oxoglutarate dehydrogenase E1 component: sucA.
Step 2: [Dihydrolipoyllysine-residue succinyltransferase] S-succinyldihydrolipoyllysine => Succinyl-CoA + Enzyme N6-(dihydrolipoyl)lysine. Succinyl-CoA + Enzyme N6-(dihydrolipoyl)lysine <=> CoA + [Dihydrolipoyllysine-residue succinyltransferase] S-succinyldihydrolipoyllysine (R02570, EC 2.3.1.61). Catalysed by 2-oxoglutarate dehydrogenase E2 component (dihydrolipoamide succinyltransferase): odhB (GUC22_18860).
Step 3: Enzyme N6-(dihydrolipoyl)lysine => Enzyme N6-(lipoyl)lysine. Enzyme N6-(dihydrolipoyl)lysine + NAD+ <=> Enzyme N6-(lipoyl)lysine + NADH + H+ (R07618, EC 1.8.1.4). Catalysed by dihydrolipoyl dehydrogenase: lpdA (GUC22_13220), lpdA (GUC22_22350).
Step 4: Succinyl-CoA <=> Succinate. ATP + Succinate + CoA <=> ADP + Orthophosphate + Succinyl-CoA (R00405, EC 6.2.1.5). Catalysed by succinyl-CoA synthetase alpha subunit: sucD (GUC22_18850); succinyl-CoA synthetase beta subunit: sucC (GUC22_18855).
Step 5: Succinate <=> Fumarate. Quinone + Succinate <=> Hydroquinone + Fumarate (R02164, EC 1.3.5.1). Catalysed by succinate dehydrogenase flavoprotein subunit: sdhA (GUC22_18875); succinate dehydrogenase iron-sulfur subunit: sdhB (GUC22_18870); succinate dehydrogenase cytochrome b subunit: sdhC (GUC22_18885); succinate dehydrogenase membrane anchor subunit: sdhD (GUC22_18880); succinate dehydrogenase flavoprotein subunit: frdA (GUC22_24605); succinate dehydrogenase iron-sulfur subunit: GUC22_24610; succinate dehydrogenase subunit C: frdC (GUC22_24615); succinate dehydrogenase subunit D: frdD (GUC22_24620).
Step 6: Fumarate <=> (S)-Malate. (S)-Malate <=> Fumarate + H2O (R01082, EC 4.2.1.2). Catalysed by fumarate hydratase, class I: GUC22_11800; fumarate hydratase, class II: fumC (GUC22_11660).
Step 7: (S)-Malate => Oxaloacetate. (S)-Malate + NAD+ <=> Oxaloacetate + NADH + H+ (R00342, EC 1.1.1.37). Catalysed by malate dehydrogenase: mdh (GUC22_02490). Alternatively: (S)-Malate + Quinone <=> Oxaloacetate + Hydroquinone (R00361, EC 1.1.5.4). Catalysed by malate dehydrogenase (quinone): mqo (GUC22_07745), mqo (GUC22_11845).

## Reaction sequence 3 (genes listed for only part of it)
Step 1: D-Fructose 6-phosphate + D-Glyceraldehyde 3-phosphate <=> D-Erythrose 4-phosphate + D-Xylulose 5-phosphate (R01067, EC 2.2.1.1). Catalysed by transketolase: GUC22_07380, GUC22_17550.
Step 2: D-Erythrose 4-phosphate + D-Fructose 6-phosphate <=> Sedoheptulose 7-phosphate + D-Glyceraldehyde 3-phosphate. Sedoheptulose 7-phosphate + D-Glyceraldehyde 3-phosphate <=> D-Erythrose 4-phosphate + D-Fructose 6-phosphate (R08575, EC 2.2.1.2). Catalysed by transaldolase: tal (GUC22_11095), tal (GUC22_23045).
Step 3: Sedoheptulose 7-phosphate + D-Glyceraldehyde 3-phosphate <=> D-Ribose 5-phosphate + D-Xylulose 5-phosphate (R01641, EC 2.2.1.1). Catalysed by transketolase: GUC22_07380, GUC22_17550.
Step 4: D-Xylulose 5-phosphate <=> D-Ribulose 5-phosphate. Reaction R01529.
Step 5: D-Ribulose 5-phosphate <=> D-Ribose 5-phosphate. D-Ribose 5-phosphate <=> D-Ribulose 5-phosphate (R01056, EC 5.3.1.6). Catalysed by ribose 5-phosphate isomerase A: rpiA (GUC22_03920); ribose 5-phosphate isomerase B: rpiB (GUC22_25095).

## Reaction sequence 4
Step 1: Glycine + Lipoylprotein <=> [Protein]-S8-aminomethyldihydrolipoyllysine + CO2 (R03425, EC 1.4.4.2). Catalysed by glycine cleavage system P protein (glycine dehydrogenase): gcvP (GUC22_03975).
Step 2: [Protein]-S8-aminomethyldihydrolipoyllysine + Tetrahydrofolate <=> Dihydrolipoylprotein + 5,10-Methylenetetrahydrofolate + Ammonia (R04125, EC 2.1.2.10). Catalysed by glycine cleavage system T protein (aminomethyltransferase): gcvT (GUC22_03965).
Step 3: Dihydrolipoylprotein => Lipoylprotein. Dihydrolipoylprotein + NAD+ <=> Lipoylprotein + NADH + H+ (R03815, EC 1.8.1.4). Catalysed by dihydrolipoyl dehydrogenase: lpdA.
Step 4: From the substrate of step 2: Glycine + Tetrahydrofolate => Ammonia + 5,10-Methylenetetrahydrofolate. Glycine + Tetrahydrofolate + NAD+ <=> 5,10-Methylenetetrahydrofolate + Ammonia + CO2 + NADH + H+ (R01221, EC 1.4.1.27). Catalysed by glycine cleavage system P protein (glycine dehydrogenase): gcvP; dihydrolipoyl dehydrogenase: lpdA; glycine cleavage system T protein (aminomethyltransferase): gcvT; glycine cleavage system H protein: gcvH (GUC22_03970).

## Reaction sequence 5 (genes listed for only part of it)
Step 1: Acetyl-CoA + Oxaloacetate <=> Citrate. Reaction R00351.
Step 2: Citrate => cis-Aconitate. Citrate <=> cis-Aconitate + H2O (R01325, EC 4.2.1.3). Catalysed by aconitate hydratase 2 / 2-methylisocitrate dehydratase: acnB (GUC22_16875), acnB (GUC22_22330); aconitate hydratase A / 2-methylisocitrate dehydratase: acnA (GUC22_15120).
Step 3: cis-Aconitate => Isocitrate. Isocitrate <=> cis-Aconitate + H2O (R01900, EC 4.2.1.3). Catalysed by aconitate hydratase 2 / 2-methylisocitrate dehydratase: acnB; aconitate hydratase A / 2-methylisocitrate dehydratase: acnA.
Step 4: Isocitrate => Glyoxylate. Isocitrate <=> Succinate + Glyoxylate (R00479, EC 4.1.3.1). Catalysed by isocitrate/methylisocitrate lyase: aceA (GUC22_25575).
Step 5: Acetyl-CoA + Glyoxylate <=> (S)-Malate. (S)-Malate + CoA <=> Acetyl-CoA + H2O + Glyoxylate (R00472, EC 2.3.3.9). Catalysed by malate synthase: aceB (GUC22_25580).
Step 6: (S)-Malate <=> Oxaloacetate. Reaction R00342 (mdh), as in step 7 of reaction sequence 2.

## Reaction sequence 6 (genes listed for only part of it)
Step 1: beta-D-Glucose 6-phosphate => D-Glucono-1,5-lactone 6-phosphate. beta-D-Glucose 6-phosphate + NADP+ <=> D-Glucono-1,5-lactone 6-phosphate + NADPH + H+ (R02736, EC 1.1.1.363, 1.1.1.49). Catalysed by glucose-6-phosphate 1-dehydrogenase: zwf (GUC22_09795).
Step 2: D-Glucono-1,5-lactone 6-phosphate => 6-Phospho-D-gluconate. Reaction R02035.
Step 3: 6-Phospho-D-gluconate => 2-Dehydro-3-deoxy-6-phospho-D-gluconate. 6-Phospho-D-gluconate <=> 2-Dehydro-3-deoxy-6-phospho-D-gluconate + H2O (R02036, EC 4.2.1.12). Catalysed by phosphogluconate dehydratase: edd (GUC22_09800).
Step 4: 2-Dehydro-3-deoxy-6-phospho-D-gluconate <=> D-Glyceraldehyde 3-phosphate + Pyruvate (R05605, EC 4.1.2.14). Catalysed by 2-dehydro-3-deoxyphosphogluconate aldolase / (4S)-4-hydroxy-2-oxoglutarate aldolase: eda (GUC22_09805).

## Reaction sequence 7
Step 1: Pyruvate + Thiamin diphosphate => 2-(alpha-Hydroxyethyl)thiamine diphosphate. Pyruvate + Thiamin diphosphate <=> 2-(alpha-Hydroxyethyl)thiamine diphosphate + CO2 (R00014, EC 1.2.4.1). Catalysed by pyruvate dehydrogenase E1 component: aceE (GUC22_22360).
Step 2: 2-(alpha-Hydroxyethyl)thiamine diphosphate + Enzyme N6-(lipoyl)lysine <=> [Dihydrolipoyllysine-residue acetyltransferase] S-acetyldihydrolipoyllysine + Thiamin diphosphate (R03270, EC 1.2.4.1). Catalysed by pyruvate dehydrogenase E1 component: aceE.
Step 3: [Dihydrolipoyllysine-residue acetyltransferase] S-acetyldihydrolipoyllysine => Acetyl-CoA + Enzyme N6-(dihydrolipoyl)lysine. Acetyl-CoA + Enzyme N6-(dihydrolipoyl)lysine <=> CoA + [Dihydrolipoyllysine-residue acetyltransferase] S-acetyldihydrolipoyllysine (R02569, EC 2.3.1.12). Catalysed by pyruvate dehydrogenase E2 component (dihydrolipoyllysine-residue acetyltransferase): aceF (GUC22_22355).
  Alternative to steps 1-3: Pyruvate => Acetyl-CoA. Pyruvate + CoA + NAD+ <=> Acetyl-CoA + CO2 + NADH + H+ (R00209, EC 1.2.1.104). Catalysed by pyruvate dehydrogenase E1 component: aceE; dihydrolipoyl dehydrogenase: lpdA; pyruvate dehydrogenase E2 component (dihydrolipoyllysine-residue acetyltransferase): aceF. Alternatively: 2 Reduced ferredoxin + Acetyl-CoA + CO2 + 2 H+ <=> 2 Oxidized ferredoxin + Pyruvate + CoA (R01196, EC 1.2.7.1). Catalysed by pyruvate-ferredoxin/flavodoxin oxidoreductase: nifJ (GUC22_08815), nifJ (GUC22_14575). Alternatively: Pyruvate + CoA + Oxidized flavodoxin <=> Acetyl-CoA + CO2 + Reduced flavodoxin (R10866, EC 1.2.8.1). Catalysed by pyruvate-ferredoxin/flavodoxin oxidoreductase: nifJ.
Step 4: Enzyme N6-(dihydrolipoyl)lysine => Enzyme N6-(lipoyl)lysine. Reaction R07618 (lpdA), as in step 3 of reaction sequence 2.

## Reaction sequence 8 (genes listed for only part of it)
Step 1: Oxaloacetate + Acetyl-CoA <=> Citrate. Reaction R00351.
Step 2: Citrate => Isocitrate. Reaction R01325 (acnB, acnA), as in step 2 of reaction sequence 5. Then: Reaction R01900 (acnB, acnA), as in step 3 of reaction sequence 5. Alternatively: Citrate <=> Isocitrate (R01324, EC 4.2.1.3). Catalysed by aconitate hydratase 2 / 2-methylisocitrate dehydratase: acnB; aconitate hydratase A / 2-methylisocitrate dehydratase: acnA.
Step 3: Isocitrate => 2-Oxoglutarate. Isocitrate + NADP+ <=> Oxalosuccinate + NADPH + H+ (R01899, EC 1.1.1.42). Catalysed by isocitrate dehydrogenase: GUC22_15955. Then: Oxalosuccinate <=> 2-Oxoglutarate + CO2 (R00268, EC 1.1.1.42). Catalysed by isocitrate dehydrogenase: GUC22_15955. Alternatively: Isocitrate + NADP+ <=> 2-Oxoglutarate + CO2 + NADPH + H+ (R00267, EC 1.1.1.42). Catalysed by isocitrate dehydrogenase: GUC22_15955.

## Reaction sequence 9 (genes listed for only part of it)
Step 1: CO2 + D-Ribulose 1,5-bisphosphate => 3-Phospho-D-glycerate. Reaction R00024.
Step 2: 3-Phospho-D-glycerate <=> 3-Phospho-D-glyceroyl phosphate. Reaction R01512.
Step 3: 3-Phospho-D-glyceroyl phosphate <=> D-Glyceraldehyde 3-phosphate. Reaction R01061 (gap, gapA), as in step 6 of reaction sequence 1.
Step 4: D-Glyceraldehyde 3-phosphate <=> Glycerone phosphate. Reaction R01015 (tpiA), as in step 5 of reaction sequence 1.
Step 5: D-Glyceraldehyde 3-phosphate + Glycerone phosphate <=> D-Fructose 1,6-bisphosphate. Reaction R01068 (fbaB), as in step 4 of reaction sequence 1.
Step 6: D-Fructose 1,6-bisphosphate => D-Fructose 6-phosphate. D-Fructose 1,6-bisphosphate + H2O <=> D-Fructose 6-phosphate + Orthophosphate (R00762, EC 3.1.3.11). Catalysed by fructose-1,6-bisphosphatase II: glpX (GUC22_00545).
Step 7: D-Fructose 6-phosphate + D-Glyceraldehyde 3-phosphate <=> D-Erythrose 4-phosphate + D-Xylulose 5-phosphate. Reaction R01067 (GUC22_07380, GUC22_17550), as in step 1 of reaction sequence 3.
Step 8: D-Erythrose 4-phosphate + Glycerone phosphate => Sedoheptulose 1,7-bisphosphate. Sedoheptulose 1,7-bisphosphate <=> Glycerone phosphate + D-Erythrose 4-phosphate (R01829, EC 4.1.2.13). Catalysed by fructose-bisphosphate aldolase, class I: fbaB.
Step 9: From the product of step 7: D-Erythrose 4-phosphate + D-Fructose 6-phosphate <=> Sedoheptulose 7-phosphate + D-Glyceraldehyde 3-phosphate. Reaction R08575 (tal), as in step 2 of reaction sequence 3.
Step 10: From the product of step 8: Sedoheptulose 1,7-bisphosphate => Sedoheptulose 7-phosphate. Reaction R01845.
Step 11: Sedoheptulose 7-phosphate + D-Glyceraldehyde 3-phosphate <=> D-Ribose 5-phosphate + D-Xylulose 5-phosphate. Reaction R01641 (GUC22_07380, GUC22_17550), as in step 3 of reaction sequence 3.
Step 12: D-Ribose 5-phosphate <=> D-Ribulose 5-phosphate. Reaction R01056 (rpiA, rpiB), as in step 5 of reaction sequence 3.
Step 13: From the product of step 11: D-Xylulose 5-phosphate <=> D-Ribulose 5-phosphate. Reaction R01529.
Step 14: D-Ribulose 5-phosphate => D-Ribulose 1,5-bisphosphate. Reaction R01523.

## Reaction sequence 10 (genes listed for only part of it)
Step 1: beta-D-Glucose 6-phosphate => D-Glucono-1,5-lactone 6-phosphate. Reaction R02736 (zwf), as in step 1 of reaction sequence 6. Alternatively: beta-D-Glucose 6-phosphate + NAD+ <=> D-Glucono-1,5-lactone 6-phosphate + NADH + H+ (R10907, EC 1.1.1.363). Catalysed by glucose-6-phosphate 1-dehydrogenase: zwf.
Step 2: D-Glucono-1,5-lactone 6-phosphate => 6-Phospho-D-gluconate. Reaction R02035.
Step 3: 6-Phospho-D-gluconate => D-Ribulose 5-phosphate. 6-Phospho-D-gluconate + NADP+ <=> D-Ribulose 5-phosphate + CO2 + NADPH + H+ (R01528, EC 1.1.1.44). Catalysed by 6-phosphogluconate dehydrogenase: gndA (GUC22_08600). Alternatively: 6-Phospho-D-gluconate + NAD+ <=> D-Ribulose 5-phosphate + CO2 + NADH + H+ (R10221, EC 1.1.1.343). Catalysed by 6-phosphogluconate dehydrogenase: gndA.
Step 4: D-Ribulose 5-phosphate <=> D-Xylulose 5-phosphate. Reaction R01529.
Step 5: From the product of step 3: D-Ribulose 5-phosphate <=> D-Ribose 5-phosphate. Reaction R01056 (rpiA, rpiB), as in step 5 of reaction sequence 3.
Step 6: D-Ribose 5-phosphate + D-Xylulose 5-phosphate <=> Sedoheptulose 7-phosphate + D-Glyceraldehyde 3-phosphate. Reaction R01641 (GUC22_07380, GUC22_17550), as in step 3 of reaction sequence 3.
Step 7: Sedoheptulose 7-phosphate + D-Glyceraldehyde 3-phosphate <=> D-Erythrose 4-phosphate + D-Fructose 6-phosphate. Reaction R08575 (tal), as in step 2 of reaction sequence 3.
Step 8: D-Erythrose 4-phosphate + D-Xylulose 5-phosphate <=> D-Fructose 6-phosphate + D-Glyceraldehyde 3-phosphate. Reaction R01067 (GUC22_07380, GUC22_17550), as in step 1 of reaction sequence 3.
Step 9: D-Fructose 6-phosphate <=> alpha-D-Glucose 6-phosphate. Reaction R13199.
Step 10: alpha-D-Glucose 6-phosphate => beta-D-Glucose 6-phosphate. Reaction R02739.

## Reaction sequence 11 (genes listed for only part of it)
Step 1: 3-Phospho-D-glycerate => 3-Phosphonooxypyruvate. 3-Phospho-D-glycerate + NAD+ <=> 3-Phosphonooxypyruvate + NADH + H+ (R01513, EC 1.1.1.95). Catalysed by D-3-phosphoglycerate dehydrogenase / 2-oxoglutarate reductase: GUC22_01420.
Step 2: 3-Phosphonooxypyruvate => O-Phospho-L-serine. O-Phospho-L-serine + 2-Oxoglutarate <=> 3-Phosphonooxypyruvate + L-Glutamate (R04173, EC 2.6.1.52). Catalysed by phosphoserine aminotransferase: serC (GUC22_17505).
Step 3: O-Phospho-L-serine => L-Serine. Reaction R00582.

## Further reactions
  Acetyl-CoA => Malonyl-CoA. ATP + Acetyl-CoA + HCO3- <=> ADP + Orthophosphate + Malonyl-CoA (R00742, EC 6.4.1.2). Catalysed by acetyl-CoA carboxylase, biotin carboxylase subunit: accC (GUC22_02380); acetyl-CoA carboxylase carboxyl transferase subunit beta: accD (GUC22_07255); acetyl-CoA carboxylase biotin carboxyl carrier protein: accB (GUC22_02385).
  3-Hydroxypropionyl-CoA => Propenoyl-CoA. 3-Hydroxypropionyl-CoA <=> Propenoyl-CoA + H2O (R03045, EC 4.2.1.17). Catalysed by 3-hydroxyacyl-CoA dehydrogenase / enoyl-CoA hydratase / 3-hydroxybutyryl-CoA epimerase: fadJ (GUC22_07170); 3-hydroxyacyl-CoA dehydrogenase / enoyl-CoA hydratase / 3-hydroxybutyryl-CoA epimerase / enoyl-CoA isomerase: fadB (GUC22_25850).
  (R)-Methylmalonyl-CoA <=> Succinyl-CoA (R00833, EC 5.4.99.2). Catalysed by methylmalonyl-CoA mutase: scpA (GUC22_03910).
  Crotonoyl-CoA <=> (S)-3-Hydroxybutanoyl-CoA. (S)-3-Hydroxybutanoyl-CoA <=> Crotonoyl-CoA + H2O (R03026, EC 4.2.1.17). Catalysed by 3-hydroxyacyl-CoA dehydrogenase / enoyl-CoA hydratase / 3-hydroxybutyryl-CoA epimerase: fadJ; 3-hydroxyacyl-CoA dehydrogenase / enoyl-CoA hydratase / 3-hydroxybutyryl-CoA epimerase / enoyl-CoA isomerase: fadB.
  (S)-3-Hydroxybutanoyl-CoA <=> Acetoacetyl-CoA. (S)-3-Hydroxybutanoyl-CoA + NAD+ <=> Acetoacetyl-CoA + NADH + H+ (R01975, EC 1.1.1.35). Catalysed by 3-hydroxyacyl-CoA dehydrogenase / enoyl-CoA hydratase / 3-hydroxybutyryl-CoA epimerase: fadJ; 3-hydroxyacyl-CoA dehydrogenase / enoyl-CoA hydratase / 3-hydroxybutyryl-CoA epimerase / enoyl-CoA isomerase: fadB.
  Hydrogen peroxide => Oxygen. 2 Hydrogen peroxide <=> Oxygen + 2 H2O (R00009, EC 1.11.1.6). Catalysed by catalase: GUC22_07610.
  (S)-Malate <=> Pyruvate. (S)-Malate + NAD+ <=> Pyruvate + CO2 + NADH + H+ (R00214, EC 1.1.1.38). Catalysed by malate dehydrogenase (oxaloacetate-decarboxylating): maeA (GUC22_13540).
  Acetyl phosphate <=> Acetyl-CoA. Acetyl-CoA + Orthophosphate <=> CoA + Acetyl phosphate (R00230, EC 2.3.1.8). Catalysed by putative phosphotransacetylase: pduL (GUC22_23720).
  Acetate => Acetyl-CoA. ATP + Acetate + CoA <=> AMP + Diphosphate + Acetyl-CoA (R00235, EC 6.2.1.1). Catalysed by acetyl-CoA synthetase: acs (GUC22_25170).
  10-Formyltetrahydrofolate => 5,10-Methenyltetrahydrofolate. 5,10-Methenyltetrahydrofolate + H2O <=> 10-Formyltetrahydrofolate + H+ (R01655, EC 3.5.4.9). Catalysed by methylenetetrahydrofolate dehydrogenase (NADP+) / methenyltetrahydrofolate cyclohydrolase: folD (GUC22_20185).
  5,10-Methenyltetrahydrofolate => 5,10-Methylenetetrahydrofolate. 5,10-Methylenetetrahydrofolate + NADP+ <=> 5,10-Methenyltetrahydrofolate + NADPH (R01220, EC 1.5.1.5). Catalysed by methylenetetrahydrofolate dehydrogenase (NADP+) / methenyltetrahydrofolate cyclohydrolase: folD.
  5,10-Methylenetetrahydrofolate => 5-Methyltetrahydrofolate. 5-Methyltetrahydrofolate + NAD+ <=> 5,10-Methylenetetrahydrofolate + NADH + H+ (R07168, EC 1.5.1.54). Catalysed by methylenetetrahydrofolate reductase (NADH): metF (GUC22_26405).
  3-Oxopropanoate => Acetyl-CoA. 3-Oxopropanoate + CoA + NAD+ <=> Acetyl-CoA + CO2 + NADH + H+ (R00705, EC 1.2.1.18, 1.2.1.27). Catalysed by malonate-semialdehyde dehydrogenase (acetylating) / methylmalonate-semialdehyde dehydrogenase: mmsA (GUC22_23970), mmsA (GUC22_24190).
  3-Oxopropanoate => Acetyl-CoA. 3-Oxopropanoate + CoA + NADP+ <=> Acetyl-CoA + CO2 + NADPH + H+ (R00706, EC 1.2.1.18). Catalysed by malonate-semialdehyde dehydrogenase (acetylating) / methylmalonate-semialdehyde dehydrogenase: mmsA.
  Oxaloacetate => Phosphoenolpyruvate. ATP + Oxaloacetate <=> ADP + Phosphoenolpyruvate + CO2 (R00341, EC 4.1.1.49). Catalysed by phosphoenolpyruvate carboxykinase (ATP): pckA (GUC22_01800), pckA (GUC22_10290).
  L-Serine => O-Acetyl-L-serine. L-Serine + Acetyl-CoA <=> O-Acetyl-L-serine + CoA (R00586, EC 2.3.1.30). Catalysed by serine O-acetyltransferase: cysE (GUC22_00780).
  D-Ribose 5-phosphate <=> 5-Phospho-alpha-D-ribose 1-diphosphate. ATP + D-Ribose 5-phosphate <=> AMP + 5-Phospho-alpha-D-ribose 1-diphosphate (R01049, EC 2.7.6.1). Catalysed by ribose-phosphate pyrophosphokinase: prs (GUC22_01985), prs (GUC22_10425).
  L-Glutamate => L-threo-3-Methylaspartate. L-threo-3-Methylaspartate <=> L-Glutamate (R00262, EC 5.4.99.1). Catalysed by methylaspartate mutase epsilon subunit: GUC22_18800.
  (Z)-But-2-ene-1,2,3-tricarboxylate <=> (2S,3R)-3-Hydroxybutane-1,2,3-tricarboxylate. (2S,3R)-3-Hydroxybutane-1,2,3-tricarboxylate <=> (Z)-But-2-ene-1,2,3-tricarboxylate + H2O (R04425, EC 4.2.1.99). Catalysed by aconitate hydratase 2 / 2-methylisocitrate dehydratase: acnB; aconitate hydratase A / 2-methylisocitrate dehydratase: acnA.
  Succinate semialdehyde <=> 4-Hydroxybutanoic acid. 4-Hydroxybutanoic acid + NAD+ <=> Succinate semialdehyde + NADH + H+ (R01644, EC 1.1.1.61). Catalysed by 4-hydroxybutyrate dehydrogenase / sulfolactaldehyde 3-reductase: yihU (GUC22_26835).
  2-Oxoglutarate => Succinyl-CoA. 2-Oxoglutarate + CoA + NAD+ <=> Succinyl-CoA + CO2 + NADH + H+ (R08549, EC 1.2.1.105). Catalysed by 2-oxoglutarate dehydrogenase E1 component: sucA; dihydrolipoyl dehydrogenase: lpdA; 2-oxoglutarate dehydrogenase E2 component (dihydrolipoamide succinyltransferase): odhB.
  L-Serine => Ammonia + Pyruvate. L-Serine <=> Pyruvate + Ammonia (R00220, EC 4.3.1.19). Catalysed by threonine dehydratase: ilvA (GUC22_26240).
  Formate => CO2. Formate + NAD+ <=> H+ + CO2 + NADH (R00519, EC 1.17.1.9). Catalysed by formate dehydrogenase major subunit: fdnG (GUC22_26770); formate dehydrogenase iron-sulfur subunit: fdxH (GUC22_08460), fdxH (GUC22_26775); formate dehydrogenase subunit gamma: fdoI (GUC22_08465), fdoI (GUC22_26780).
  D-Gluconic acid => 6-Phospho-D-gluconate. ATP + D-Gluconic acid <=> ADP + 6-Phospho-D-gluconate (R01737, EC 2.7.1.12). Catalysed by gluconokinase: gntK (GUC22_01715).
  Formaldehyde => Formate. S-Formylglutathione + H2O <=> Formate + Glutathione (R00527, EC 3.1.2.12). Catalysed by S-formylglutathione hydrolase: fghA (GUC22_07940).

Name of this pathway: Carbon metabolism - Klebsiella sp. MPUS7
KEGG pathway klp01200
Class: Pathway map

## Modules complete in this genome
  Cysteine biosynthesis, serine => cysteine (M00021)
  Citrate cycle, first carbon oxidation, oxaloacetate => 2-oxoglutarate (M00010)
  Citrate cycle, second carbon oxidation, 2-oxoglutarate => oxaloacetate (M00011)
  Glyoxylate cycle (M00012)
  Glycolysis, core module involving three-carbon compounds (M00002)
  PRPP biosynthesis, ribose-5P => PRPP (M00005)
  Glycolysis (Embden-Meyerhof pathway), glucose => pyruvate (M00001)
  Pentose phosphate pathway, non-oxidative phase, fructose-6P => ribose-5P (M00007)
  Entner-Doudoroff pathway, glucose-6P => glyceraldehyde-3P + pyruvate (M00008)
  Glycine cleavage system (M00621)
  Phosphate acetyltransferase-acetate kinase pathway, acetyl-CoA => acetate (M00579)
  Pyruvate oxidation, pyruvate => acetyl-CoA (M00307)
